Nucleotide salvage pathway in Escherichia coli KTE60
Subsystem of AGORA2 Escherichia coli KTE60, a genome-scale metabolic model of Escherichia coli KTE60, version 2.01. It holds 4 reactions and 6 genes.

1. Adenine Phosphoribosyltransferase (ADPT), EC 2.4.2.7, 2.4.2.8
   Adenine + 5-Phospho-alpha-D-ribose 1-diphosphate => AMP + Diphosphate  (cytosol)
   Genes: WP_000127356.1 or A1SS_RS08150
   Rhea 16612; KEGG R00190; MetaNetX MNXR95482

2. Guanine Phosphoribosyltransferase (GUAPRT), EC 2.4.2.22, 2.4.2.7, 2.4.2.8
   Guanine + 5-Phospho-alpha-D-ribose 1-diphosphate => GMP + Diphosphate  (cytosol)
   Genes: A1SS_RS20460 or A1SS_RS09095
   Rhea 25427; KEGG R01229; MetaNetX MNXR100409

3. Hypoxanthine Phosphoribosyltransferase (Hypoxanthine) (HXPRT), EC 2.4.2.8
   Hypoxanthine + 5-Phospho-alpha-D-ribose 1-diphosphate => IMP + Diphosphate  (cytosol)
   Genes: A1SS_RS20460
   Rhea 17976; KEGG R01132; MetaNetX MNXR100752

4. uracil phosphoribosyltransferase (UPPRT), EC 2.4.2.9
   5-Phospho-alpha-D-ribose 1-diphosphate + uracil => Diphosphate + UMP  (cytosol)
   Genes: unknown gene and (A1SS_RS17775 or WP_001295473.1)
   KEGG R00966; MetaNetX MNXR105142

Genes: WP_000127356.1, A1SS_RS08150, A1SS_RS20460, A1SS_RS09095, A1SS_RS17775, WP_001295473.1